De Novo Triacylglycerol Biosynthesis TG(10:0/i-19:0/22:0) (SMP0032275, PW033174)

Organism: Homo sapiens
Category: Metabolic

Description:
A triglyceride (TG, triacylglycerol, TAG, or triacylglyceride) is an ester derived from glycerol and three fatty acids. Triglycerides are the main constituents of body fat in humans and other animals, as well as vegetable fat. They are also present in the blood to enable the bidirectional transference of adipose fat and blood glucose from the liver, and are a major component of human skin oils. (Wikipedia) De novo biosynthesis of triglycerides is also known as the phosphatidic acid pathway, and it is mainly associated with the liver and adipose tissue. All membrane-localized enzymes are coloured dark green in the image. First, dihydroxyacetone phosphate (or glycerone phosphate) from glycolysis is used by the cytosolic enzyme glycerol-3-phosphate dehydrogenase [NAD(+)] to synthesize sn-glycerol 3-phosphate. Second, the mitochondrial outer membrane enzyme glycerol-3-phosphate acyltransferase esterifies an acyl-group to the sn-1 position of sn-glycerol 3-phosphate to form 1-acyl-sn-glycerol 3-phosphate (lysophosphatidic acid or LPA). The next three steps are localized to the endoplasmic reticulum membrane. The enzyme 1-acyl-sn-glycerol-3-phosphate acyltransferase converts LPA into phosphatidic acid (1,2-diacyl-sn-glycerol 3-phosphate) by esterifying an acyl-group to the sn-2 position of the glycerol backbone. Next, magnesium-dependent phosphatidate phosphatase catalyzes the conversion of phosphatidic acid into diacylglycerol. Last, the enzyme diacylglycerol O-acyltransferase synthesizes triacylglycerol from diacylglycerol and a fatty acyl-CoA.

Reactions:
1. NADH + Dihydroxyacetone phosphate + Hydrogen Ion => NAD + Glycerol 3-phosphate; catalysed by Glycerol-3-phosphate dehydrogenase [NAD(+)], cytoplasmic (GPD1)
2. Decanoyl-CoA + Glycerol 3-phosphate => Coenzyme A + LPA(10:0/0:0); catalysed by Glycerol-3-phosphate acyltransferase 1, mitochondrial (GPAM)
3. LPA(10:0/0:0) + Isononadecanoyl-CoA => Coenzyme A + PA(10:0/i-19:0); catalysed by 1-acyl-sn-glycerol-3-phosphate acyltransferase alpha (AGPAT1)
4. PA(10:0/i-19:0) + Water => DG(10:0/i-19:0/0:0) + Phosphate; catalysed by Phosphatidate phosphatase LPIN1 (LPIN1)
5. DG(10:0/i-19:0/0:0) + Docosanoyl-CoA => Coenzyme A + TG(10:0/i-19:0/22:0); catalysed by Diacylglycerol O-acyltransferase 1 (DGAT1)

Linked pathways:
Glycolysis via Dihydroxyacetone phosphate

Proteins:
Glycerol-3-phosphate acyltransferase 1, mitochondrial (GPAM, Q9HCL2); Glycerol-3-phosphate dehydrogenase [NAD(+)], cytoplasmic (GPD1, P21695); 1-acyl-sn-glycerol-3-phosphate acyltransferase alpha (AGPAT1, Q99943); Diacylglycerol O-acyltransferase 1 (DGAT1, O75907); Phosphatidate phosphatase LPIN1 (LPIN1, Q14693)

Metabolites:
Coenzyme A; DG(10:0/i-19:0/0:0); Decanoyl-CoA; Dihydroxyacetone phosphate; Docosanoyl-CoA; Glycerol 3-phosphate; Hydrogen Ion; Isononadecanoyl-CoA; LPA(10:0/0:0); NAD; NADH; PA(10:0/i-19:0); Phosphate; TG(10:0/i-19:0/22:0); Water

References:
PMID 18238778, PMID 21873652, PMID 16214399, PMID 8944226, PMID 24549054, PMID 7772607, PMID 14702039, PMID 17974005